Cardiolipin Biosynthesis CL(18:1(9Z)/22:5(7Z,10Z,13Z,16Z,19Z)/16:1(9Z)/20:2(11Z,14Z)) (SMP0216109, PW217802)

Organism: Homo sapiens
Category: Metabolic

Reactions among these elements
1. Dihydroxyacetone phosphate + NADH => Glycerol 3-phosphate + NAD; catalyst: Glycerol-3-phosphate dehydrogenase [NAD(+)], cytoplasmic (GPD1)
2. Oleoyl-CoA + Glycerol 3-phosphate => Coenzyme A + LysoPA(18:1(9Z)/0:0); catalyst: Glycerol-3-phosphate acyltransferase (GPAM), glycerol-3-phosphate acyltransferase
3. LysoPA(18:1(9Z)/0:0) + Clupanodonoyl-CoA => PA(18:1(9Z)/22:5(7Z,10Z,13Z,16Z,19Z)) + Coenzyme A; catalyst: 1-Acyl-sn-glycerol-3-phosphate acyltransferase epsilon (AGPAT5)
4. Cytidine triphosphate + PA(18:1(9Z)/22:5(7Z,10Z,13Z,16Z,19Z)) => Pyrophosphate + CDP-DG(18:1(9Z)/22:5(7Z,10Z,13Z,16Z,19Z)); catalyst: Phosphatidate cytidylyltransferase 2 (CDS2)
5. CDP-DG(18:1(9Z)/22:5(7Z,10Z,13Z,16Z,19Z)) + Glycerol 3-phosphate => PGP(18:1(9Z)/22:5(7Z,10Z,13Z,16Z,19Z)) + Cytidine monophosphate; catalyst: CDP-diacylglycerol--glycerol-3-phosphate 3-phosphatidyltransferase, mitochondrial (PGS1)

Proteins
Glycerol-3-phosphate dehydrogenase [NAD(+)], cytoplasmic (GPD1, P21695); 1-Acyl-sn-glycerol-3-phosphate acyltransferase epsilon (AGPAT5, Q9NUQ2); Phosphatidate cytidylyltransferase 2 (CDS2, O95674); CDP-diacylglycerol--glycerol-3-phosphate 3-phosphatidyltransferase, mitochondrial (PGS1, Q32NB8); Phosphatidylglycerophosphatase and protein-tyrosine phosphatase 1 (PTPMT1, Q8WUK0); Cardiolipin synthase (CRLS1, Q9UJA2); Glycerol-3-phosphate acyltransferase

Genes in the diagram
GPAM

Metabolites
CDP-DG(18:1(9Z)/22:5(7Z,10Z,13Z,16Z,19Z)); Clupanodonoyl-CoA; Coenzyme A; Cytidine monophosphate; Cytidine triphosphate; Dihydroxyacetone phosphate; Glycerol 3-phosphate; Hydrogen Ion; LysoPA(18:1(9Z)/0:0); NAD; NADH; Oleoyl-CoA; PA(18:1(9Z)/22:5(7Z,10Z,13Z,16Z,19Z)); PG(16:0/16:0); PGP(18:1(9Z)/22:5(7Z,10Z,13Z,16Z,19Z)); Phosphate; Pyrophosphate; Water

Description
Cardiolipin (CL) is an important component of the inner mitochondrial membrane where it constitutes about 20% of the total lipid composition. It is essential for the optimal function of numerous enzymes that are involved in mitochondrial energy metabolism (Wikipedia). Cardiolipin biosynthesis occurs mainly in the mitochondria, but there also exists an alternative synthesis route for CDP-diacylglycerol that takes place in the endoplasmic reticulum. This second route may supplement this pathway. All membrane-localized enzymes are coloured dark green in the image. First, dihydroxyacetone phosphate (or glycerone phosphate) from glycolysis is used by the cytosolic enzyme glycerol-3-phosphate dehydrogenase [NAD(+)] to synthesize sn-glycerol 3-phosphate. Second, the mitochondrial outer membrane enzyme glycerol-3-phosphate acyltransferase esterifies an acyl-group to the sn-1 position of sn-glycerol 3-phosphate to form 1-acyl-sn-glycerol 3-phosphate (lysophosphatidic acid or LPA). Third, the enzyme 1-acyl-sn-glycerol-3-phosphate acyltransferase converts LPA into phosphatidic acid (PA or 1,2-diacyl-sn-glycerol 3-phosphate) by esterifying an acyl-group to the sn-2 position of the glycerol backbone. PA is then transferred to the inner mitochondrial membrane to continue cardiolipin synthesis. Fourth, magnesium-dependent phosphatidate cytidylyltransferase catalyzes the conversion of PA into CDP-diacylglycerol. Fifth, CDP-diacylglycerol--glycerol-3-phosphate 3-phosphatidyltransferase synthesizes phosphatidylglycerophosphate (PGP). Sixth, phosphatidylglycerophosphatase and protein-tyrosine phosphatase dephosphorylates PGP to form phosphatidylglycerol (PG). Last, cardiolipin synthase catalyzes the synthesis of cardiolipin by transferring a phosphatidyl group from a second CDP-diacylglycerol to PG. It requires a divalent metal cation cofactor.

References
PMID 16678169, PMID 21173190, PMID 22409430, PMID 18238778, PMID 16460752, PMID 24549054, PMID 7772607, PMID 14702039, PMID 17974005